Pentose phosphate pathway in Lactobacillus iners LactinV 11V1 d
Subsystem of AGORA2 Lactobacillus iners LactinV 11V1 d, a genome-scale metabolic model of Lactobacillus iners LactinV 11V1 d, version 2.01. It holds 12 reactions and 17 genes.
Reactions are grouped by the subsystem they have in other AGORA2 strains.

1. Deoxyribokinase (DRBK), EC 2.7.1.15
   ATP + 2-deoxy-D-ribose -> 2-deoxy-D-ribose 5-phosphate(2-) + ADP + H+  (cytoplasm)
   Genes: HMPREF9214_RS00760 or WP_006730144.1
   Rhea 30874; KEGG R02750; MetaNetX MNXR97781

2. beta-D-Glucose-6-phosphateNADP+ 1-oxoreductase (G6PBDH), EC 1.1.1.49
   beta-D-glucose 6-phosphate + NADP+ <-> 6-phospho-D-glucono-1,5-lactone + H+ + NADPH  (cytoplasm)
   Genes: 879300.3.525_46.peg
   MetaNetX MNXR2456

3. 6-Phosphogluconolactonase (PGL), EC 3.1.1.31
   6-phospho-D-glucono-1,5-lactone + H2O -> 6-Phospho-D-gluconate + H+  (cytoplasm)
   Genes: 879300.3.19_32.peg
   Rhea 12559; KEGG R02035; MetaNetX MNXR102539

4. Phosphogluconate Dehydrogenase (GND), EC 1.1.1.351, 1.1.1.44
   6-Phospho-D-gluconate + NADP+ -> CO2 + NADPH + D-ribulose 5-phosphate(2-)  (cytoplasm)
   Genes: 879300.3.987_18.peg
   Rhea 10119; KEGG R01528; MetaNetX MNXR100389

5. Ribose-5-Phosphate Isomerase (RPI), EC 5.3.1.6
   alpha-D-Ribose 5-phosphate <-> D-ribulose 5-phosphate(2-)  (cytoplasm)
   Genes: 879300.3.156_39.peg
   MetaNetX MNXR104084

6. glucose 6-phosphate dehydrogenase (G6PDH2)
   D-Glucose 6-phosphate + NADP+ -> 6-phospho-D-glucono-1,5-lactone + H+ + NADPH  (cytoplasm)
   Genes: 879300.3.525_46.peg

7. ATP:Sedoheptulose 1-Phosphotransferase (HMR_9800), EC 2.7.1.3
   Sedoheptulose + ATP <-> Sedoheptulose 1-phosphate + ADP + H+  (cytoplasm)
   Genes: HMPREF9214_RS01475
   KEGG R03819

8. ATPSedoheptulose 7-phosphate 1-phosphotransferase (PFK_3), EC 2.7.1.11
   ATP + Sedoheptulose 7-phosphate -> ADP + H+ + Sedoheptulose 1,7-bisphosphate  (cytoplasm)
   Genes: HMPREF9214_RS05435 or HMPREF9214_RS04675 or HMPREF9214_RS04670
   MetaNetX MNXR4174

9. Sedoheptulose 1,7-bisphosphate D-glyceraldehyde-3-phosphate-lyase (FBA3), EC 4.1.2.13
   Sedoheptulose 1,7-bisphosphate <-> Dihydroxyacetone phosphate + D-Erythrose 4-phosphate  (cytoplasm)
   Genes: HMPREF9214_RS01910
   MetaNetX MNXR2186

10. Ribokinase (RBK), EC 2.7.1.15
   ATP + D-ribose -> ADP + H+ + alpha-D-Ribose 5-phosphate  (cytoplasm)
   Genes: WP_006730144.1 or HMPREF9214_RS00760
   MetaNetX MNXR103431

11. Phosphoribosylpyrophosphate Synthetase (PRPPS), EC 2.7.6.1
   ATP + alpha-D-Ribose 5-phosphate <-> AMP + H+ + 5-Phospho-alpha-D-ribose 1-diphosphate  (cytoplasm)
   Genes: G6Z82_RS06275 [WP_006729342.1] or HMPREF9214_RS05035 or G6Z82_RS05925 [WP_006730486.1] or HMPREF9214_RS02920
   MetaNetX MNXR103215

12. D-Xylulose 5-phosphate D-glyceraldehyde-3-phosphate-lyase (XU5PG3PL), EC 4.1.2.22
   phosphate + D-xylulose 5-phosphate(2-) -> Acetyl phosphate + Glyceraldehyde 3-phosphate + H2O  (cytoplasm)
   Genes: HMPREF9214_RS00735 or WP_006729148.1
   MetaNetX MNXR79509

Genes: HMPREF9214_RS00760, WP_006730144.1, HMPREF9214_RS01910, 879300.3.525_46.peg, 879300.3.987_18.peg, HMPREF9214_RS01475, HMPREF9214_RS05435, HMPREF9214_RS04675, HMPREF9214_RS04670, 879300.3.19_32.peg, G6Z82_RS06275, HMPREF9214_RS05035, G6Z82_RS05925, HMPREF9214_RS02920, 879300.3.156_39.peg, HMPREF9214_RS00735, WP_006729148.1